Histidine metabolism in Bacillus megaterium WSH-002
Subsystem of Path2Models BMID000000142083, a genome-scale metabolic model of Bacillus megaterium WSH-002. It holds 15 reactions and 16 genes.
The model assigns no subsystems; reactions are grouped by the KEGG pathway of their KEGG reaction, so a group may be only a fragment of its pathway. Arrows are two-way because the pipeline did not curate directions.

1. 4-imidazolone-5-propanoate amidohydrolase (MNXR55662_i), EC 3.5.2.7
   H(+) + H2O + 4-Imidazolone-5-propanoate ⇌ H(+) + N-formimidoyl-L-glutamate(1-)  (intracellular)
   Genes: BMWSH_3613
   KEGG R02288

2. N-Formimino-L-glutamate formiminohydrolase (MNXR33152_i), EC 3.5.3.8
   H2O + N-formimidoyl-L-glutamate(1-) ⇌ formamide + L-glutamate  (intracellular)
   Genes: BMWSH_3612
   KEGG R02285

3. 5-Amino-2-oxopentanoate:2-oxoglutarate aminotransferase (MNXR31722_i), EC 2.6.1.9
   3-(imidazol-4-yl)-2-oxopropyl phosphate(2-) + L-glutamate ⇌ L-histidinol phosphate(1-) + 2-oxoglutarate  (intracellular)
   Genes: BMWSH_0913
   KEGG R03243

4. L-Histidinol-phosphate phosphohydrolase (MNXR2969_i), EC 3.1.3.15
   L-histidinol(1+) + phosphate ⇌ L-histidinol phosphate(1-) + H2O  (intracellular)
   Genes: BMWSH_0442 or BMWSH_1818 or BMWSH_4132
   KEGG R03013

5. R04558 (MNXR31741_i), EC 2.4.2.-, 4.1.3.-
   H(+) + D-erythro-1-(imidazol-4-yl)glycerol 3-phosphate(2-) + 5-amino-1-(5-phospho-D-ribosyl)imidazole-4-carboxamide(2-) + L-glutamate ⇌ 5-[(5-phospho-1-deoxy-D-ribulos-1-ylimino)methylamino]-1-(5-phospho-D-ribosyl)imidazole-4-carboxamide + L-glutamine zwitterion  (intracellular)
   Genes: BMWSH_0210 or BMWSH_0208
   KEGG R04558

6. N-(5'-Phospho-D-ribosylformimino)-5-amino-1- (5''-phospho-D-ribosyl)-4-imidazolecarboxamide ketol-isomerase (MNXR4439_i), EC 5.3.1.16
   1-(5-phospho-D-ribosyl)-5-[(5-phospho-D-ribosylamino)methylideneamino]imidazole-4-carboxamide(4-) ⇌ 5-[(5-phospho-1-deoxy-D-ribulos-1-ylimino)methylamino]-1-(5-phospho-D-ribosyl)imidazole-4-carboxamide  (intracellular)
   Genes: BMWSH_0209
   KEGG R04640

7. 5-Formiminotetrahydrofolate:L-glutamate N-formiminotransferase (MNXR32839_i), EC 2.1.2.5, 4.3.1.4
   L-glutamate + 5-formimidoyltetrahydrofolate(2-) ⇌ N-formimidoyl-L-glutamate(1-) + (6S)-5,6,7,8-tetrahydrofolate  (intracellular)
   Genes: BMWSH_3612
   KEGG R02287

8. 4,5-Dihydro-4-oxo-5-imidazolepropanoate hydro-lyase (MNXR56038_i), EC 4.2.1.49
   H(+) + 4-Imidazolone-5-propanoate ⇌ H(+) + H2O + trans-urocanate  (intracellular)
   Genes: BMWSH_3614
   KEGG R02914

9. L-histidine ammonia-lyase (urocanate-forming) (MNXR2963_i), EC 4.3.1.3
   NH4(+) + trans-urocanate ⇌ L-histidine zwitterion  (intracellular)
   Genes: BMWSH_3615
   KEGG R01168

10. L-histidinal:NAD+ oxidoreductase (MNXR59227_i), EC 1.1.1.23
   H2O + L-histidinal + NAD(+) ⇌ 2 H(+) + NADH(2-) + L-histidine zwitterion  (intracellular)
   Genes: BMWSH_0206
   KEGG R01163

11. L-Histidinol:NAD+ oxidoreductase (MNXR58251_i), EC 1.1.1.23
   H(+) + NADH(2-) + L-histidinal ⇌ L-histidinol(1+) + NAD(+)  (intracellular)
   Genes: BMWSH_0206
   KEGG R03012

12. 1-(5-phospho-D-ribosyl)-ATP:diphosphate phospho-alpha-D-ribosyl-transferase (MNXR55088_i), EC 2.4.2.17
   ATP + 5-phosphoribosyl diphosphate ⇌ diphosphate(3-) + 1-(5-phospho-D-ribosyl)-ATP  (intracellular)
   Genes: BMWSH_0204 or BMWSH_0205
   KEGG R01071

13. Phosphoribosyl-ATP pyrophosphohydrolase (MNXR4426_i), EC 3.6.1.31
   H(+) + diphosphate(3-) + 1-(5-phosphoribosyl)-5'-AMP ⇌ 1-(5-phospho-D-ribosyl)-ATP + H2O  (intracellular)
   Genes: BMWSH_0211
   KEGG R04035

14. D-erythro-1-(Imidazol-4-yl)glycerol 3-phosphate hydro-lyase (MNXR3090_i), EC 4.2.1.19
   3-(imidazol-4-yl)-2-oxopropyl phosphate(2-) + H2O ⇌ D-erythro-1-(imidazol-4-yl)glycerol 3-phosphate(2-)  (intracellular)
   Genes: BMWSH_0207
   KEGG R03457

15. 1-(5-phospho-D-ribosyl)-AMP 1,6-hydrolase (MNXR4424_i), EC 3.5.4.19
   1-(5-phospho-D-ribosyl)-5-[(5-phospho-D-ribosylamino)methylideneamino]imidazole-4-carboxamide(4-) ⇌ 1-(5-phosphoribosyl)-5'-AMP + H2O  (intracellular)
   Genes: BMWSH_0211
   KEGG R04037

Genes: BMWSH_3612, BMWSH_3613, BMWSH_3614, BMWSH_3615, BMWSH_0204, BMWSH_0205, BMWSH_0206, BMWSH_0442, BMWSH_1818, BMWSH_4132, BMWSH_0913, BMWSH_0207, BMWSH_0209, BMWSH_0211, BMWSH_0210, BMWSH_0208